DNA replication - Klebsiella variicola 342
KEGG pathway kpe03030
Organism: Klebsiella variicola 342 (Prokaryotes > Bacteria > Enterobacteria > Klebsiella)
Projected from a reference pathway through KEGG orthologs, so not all of it need apply to this organism.
Class: Genetic Information Processing > Replication and repair

Genes:
- holE_1 (KPK_1930): DNA polymerase III, theta subunit [K02345; EC 2.7.7.7]
- holE_2 (KPK_4159): DNA polymerase III theta subunit [K02345; EC 2.7.7.7]
- dnaQ (KPK_4504): DNA polymerase III, epsilon subunit [K02342; EC 2.7.7.7]
- dnaE (KPK_4536): DNA polymerase III, alpha subunit [K02337; EC 2.7.7.7]
- dnaX (KPK_4228): DNA polymerase III, tau subunit [K02343; EC 2.7.7.7]
- holB (KPK_3459): DNA polymerase III, delta' subunit [K02341; EC 2.7.7.7]
- holA (KPK_3901): DNA polymerase III, delta subunit [K02340; EC 2.7.7.7]
- holD (KPK_4785): DNA polymerase III, psi subunit [K02344; EC 2.7.7.7]
- holC (KPK_5004): DNA polymerase III, chi subunit [K02339; EC 2.7.7.7]
- dnaN (KPK_0002): DNA polymerase III, beta subunit [K02338; EC 2.7.7.7]
- dnaB (KPK_5236): replicative DNA helicase [K02314; EC 5.6.2.3]
- dnaG (KPK_0645): DNA primase [K02316; EC 2.7.7.101]
- ssb (KPK_5229): single-stranded DNA-binding protein [K03111]
- rnhA (KPK_4506): ribonuclease H [K03469; EC 3.1.26.4]
- rnhB (KPK_4537): ribonuclease HII [K03470; EC 3.1.26.4]
- polA (KPK_5510): DNA polymerase I [K02335; EC 2.7.7.7]
- ligA (KPK_1381): DNA ligase, NAD-dependent [K01972; EC 6.5.1.2]
- ligB (KPK_0101): NAD(+)-dependent DNA ligase LigB [K01972; EC 6.5.1.2]
